One subsystem of AGORA2 Coprococcus nov ERR1203948, a genome-scale metabolic model of Coprococcus nov ERR1203948, version 2.01: 17 reactions and 21 genes.

- S-Adenosyl-L-homocysteine + H2O <-> Adenine + S-Ribosyl-L-homocysteine in the cytosol. S-adenosylhomocysteine nucleosidase reversible (EC 3.2.2.9), encoded by (ERR1203948.contigs.RAST.CDS.2325 or ERR1203948.contigs.RAST.CDS.1777) and (ERR1203948.contigs.RAST.CDS.2325 or ERR1203948.contigs.RAST.CDS.1777). MetaNetX MNXR579.
- S-Ribosyl-L-homocysteine -> 4,5-dihydroxy-2,3-pentanedione + L-homocysteine in the cytosol. S-ribosylhomocysteine cleavage enzyme (EC 4.4.1.21), encoded by ERR1203948.contigs.RAST.CDS.1403. MetaNetX MNXR4623.
- O-Acetyl-L-homoserine + Reduced thioredoxin + thiosulfate(2-) <-> Acetate + H+ + L-homocysteine + Sulfite + Oxidized thioredoxin in the cytosol. O-Acetyl-L-homoserine acetate-lyase (EC 2.5.1.49), encoded by ERR1203948.contigs.RAST.CDS.463 or ERR1203948.contigs.RAST.CDS.1270. MetaNetX MNXR93985.
- O-Acetyl-L-serine + Reduced thioredoxin + thiosulfate(2-) <-> Acetate + L-cysteine + H+ + Sulfite + Oxidized thioredoxin in the cytosol. cysteine synthase (Thiosulfate) (EC 2.5.1.47), encoded by ERR1203948.contigs.RAST.CDS.604 or ERR1203948.contigs.RAST.CDS.250. MetaNetX MNXR82091.
- L-cysteine + H2O -> Hydrogen sulfide + Ammonium + Pyruvate in the cytosol. Cysteine Desulfhydrase (EC 4.4.1.1), encoded by ERR1203948.contigs.RAST.CDS.2457 or ERR1203948.contigs.RAST.CDS.1095 or ERR1203948.contigs.RAST.CDS.2958. MetaNetX MNXR82085.
- O-Acetyl-L-homoserine + Hydrogen sulfide -> Acetate + H+ + L-homocysteine in the cytosol. O-acetylhomoserine (thiol)-lyase (EC 2.5.1.49), encoded by ERR1203948.contigs.RAST.CDS.1270 or ERR1203948.contigs.RAST.CDS.463. MetaNetX MNXR30666.
- 5-Methyltetrahydrofolate + L-homocysteine <-> H+ + L-methionine + 5,6,7,8-Tetrahydrofolate in the cytosol. 5-MethyltetrahydrofolateL-homocysteine S-methyltransferase (EC 2.1.1.13), encoded by ERR1203948.contigs.RAST.CDS.2272 or ERR1203948.contigs.RAST.CDS.2273. MetaNetX MNXR3495.
- ATP + H2O + L-methionine -> S-Adenosyl-L-methionine + phosphate + Diphosphate in the cytosol. Methionine Adenosyltransferase (EC 2.5.1.6), encoded by ERR1203948.contigs.RAST.CDS.1334 or ERR1203948.contigs.RAST.CDS.201 or ERR1203948.contigs.RAST.CDS.1604 or ERR1203948.contigs.RAST.CDS.1976. Rhea 21083; KEGG R00177; MetaNetX MNXR101407.
- O-Acetyl-L-serine + Hydrogen sulfide -> Acetate + L-cysteine + H+ in the cytosol. cysteine synthase (EC 2.5.1.47), encoded by ERR1203948.contigs.RAST.CDS.250 or ERR1203948.contigs.RAST.CDS.604. MetaNetX MNXR30965.
- O-Acetyl-L-homoserine + L-cysteine -> Acetate + L-cystathionine + H+ in the cytosol. O-Acetyl-L-homoserine succinate-lyase (adding cysteine) (EC 2.5.1.48), encoded by ERR1203948.contigs.RAST.CDS.1268. MetaNetX MNXR79604.
- L-cystathionine + H2O -> L-homocysteine + Ammonium + Pyruvate in the cytosol. cystathionine b-lyase (EC 4.4.1.8), encoded by ERR1203948.contigs.RAST.CDS.1095 or ERR1203948.contigs.RAST.CDS.2958 or ERR1203948.contigs.RAST.CDS.2457. MetaNetX MNXR93712.
- L-cysteine + O-Succinyl-L-homoserine <-> L-cystathionine + H+ + Succinate in the cytosol. O-succinylhomoserine lyase reversible (EC 4.2.99.9), encoded by ERR1203948.contigs.RAST.CDS.1268. MetaNetX MNXR15065.
- H2O + O-Succinyl-L-homoserine <-> 2-Oxobutanoate + H+ + Ammonium + Succinate in the cytosol. O-succinylhomoserine lyase (elimination), reversible (EC 4.2.99.9), encoded by ERR1203948.contigs.RAST.CDS.1268. MetaNetX MNXR84197.
- Hydrogen sulfide + O-Succinyl-L-homoserine -> H+ + L-homocysteine + Succinate in the cytosol. O-succinylhomoserine lyase (H2S), irreversible (EC 4.2.99.9), encoded by ERR1203948.contigs.RAST.CDS.463 or ERR1203948.contigs.RAST.CDS.1270. MetaNetX MNXR32404.
- L-homoserine + Succinyl-CoA -> CoA + O-Succinyl-L-homoserine in the cytosol. homoserine O-succinyltransferase (EC 2.3.1.46), encoded by ERR1203948.contigs.RAST.CDS.2682. MetaNetX MNXR3051.
- Acetyl-CoA + L-serine -> O-Acetyl-L-serine + CoA in the cytosol. Serine acetyltransferase (EC 2.3.1.30), encoded by ERR1203948.contigs.RAST.CDS.2662. MetaNetX MNXR4808.
- L-serine -> Ammonium + Pyruvate in the cytosol. L-Serine Ammonia-Lyase Ec:4.3.1.17, encoded by ERR1203948.contigs.RAST.CDS.2972 and ERR1203948.contigs.RAST.CDS.2973. MetaNetX MNXR84190.

Subsystem: Methionine and cysteine metabolism